# Cardiolipin Biosynthesis CL(13:0/13:0/15:0/15:0) (PW226770)

Organism: Homo sapiens
Category: Metabolic

## Summary
Cardiolipin (CL) is an important component of the inner mitochondrial membrane where it constitutes about 20% of the total lipid composition. It is essential for the optimal function of numerous enzymes that are involved in mitochondrial energy metabolism (Wikipedia). Cardiolipin biosynthesis occurs mainly in the mitochondria, but there also exists an alternative synthesis route for CDP-diacylglycerol that takes place in the endoplasmic reticulum. This second route may supplement this pathway. All membrane-localized enzymes are coloured dark green in the image. First, dihydroxyacetone phosphate (or glycerone phosphate) from glycolysis is used by the cytosolic enzyme glycerol-3-phosphate dehydrogenase [NAD(+)] to synthesize sn-glycerol 3-phosphate. Second, the mitochondrial outer membrane enzyme glycerol-3-phosphate acyltransferase esterifies an acyl-group to the sn-1 position of sn-glycerol 3-phosphate to form 1-acyl-sn-glycerol 3-phosphate (lysophosphatidic acid or LPA). Third, the enzyme 1-acyl-sn-glycerol-3-phosphate acyltransferase converts LPA into phosphatidic acid (PA or 1,2-diacyl-sn-glycerol 3-phosphate) by esterifying an acyl-group to the sn-2 position of the glycerol backbone. PA is then transferred to the inner mitochondrial membrane to continue cardiolipin synthesis. Fourth, magnesium-dependent phosphatidate cytidylyltransferase catalyzes the conversion of PA into CDP-diacylglycerol. Fifth, CDP-diacylglycerol--glycerol-3-phosphate 3-phosphatidyltransferase synthesizes phosphatidylglycerophosphate (PGP). Sixth, phosphatidylglycerophosphatase and protein-tyrosine phosphatase dephosphorylates PGP to form phosphatidylglycerol (PG). Last, cardiolipin synthase catalyzes the synthesis of cardiolipin by transferring a phosphatidyl group from a second CDP-diacylglycerol to PG. It requires a divalent metal cation cofactor.

## Proteins
Glycerol-3-phosphate dehydrogenase [NAD(+)], cytoplasmic (GPD1, P21695); 1-Acyl-sn-glycerol-3-phosphate acyltransferase epsilon (AGPAT5, Q9NUQ2); Phosphatidate cytidylyltransferase 2 (CDS2, O95674); CDP-diacylglycerol--glycerol-3-phosphate 3-phosphatidyltransferase, mitochondrial (PGS1, Q32NB8); Phosphatidylglycerophosphatase and protein-tyrosine phosphatase 1 (PTPMT1, Q8WUK0); Cardiolipin synthase (CRLS1, Q9UJA2); Glycerol-3-phosphate acyltransferase

## Genes in the diagram
GPAM

## Metabolites
CDP-DG(15:0/15:0); Coenzyme A; Cytidine monophosphate; Cytidine triphosphate; Dihydroxyacetone phosphate; Glycerol 3-phosphate; Hydrogen Ion; NAD; NADH; PG(16:0/16:0); Phosphate; Pyrophosphate; Tridecanoyl-CoA; Water

## Reactions among these elements
1. Dihydroxyacetone phosphate + NADH => Glycerol 3-phosphate + NAD; catalysed by Glycerol-3-phosphate dehydrogenase [NAD(+)], cytoplasmic (GPD1)

## References
PMID 16678169, PMID 21173190, PMID 22409430, PMID 18238778, PMID 16460752